Lactobacillus algidus DSM 15638 (Tjmoutinho/Lactobacillus): Ubiquinone and other terpenoid-quinone biosynthesis
Organism: Dellaglioa algida
7 reactions and 3 genes.
The model file names no subsystems; reactions are grouped by the subsystem or pathway that their identifiers have in BiGG, VMH, KEGG or MetaCyc, so a group may be only a fragment of its pathway.

- 2-Oxoglutarate + L-Tyrosine <=> L-Glutamate + p-hydroxyphenylpyruvate in the cytosol. L-Tyrosine:2-oxoglutarate aminotransferase (EC 2.6.1.1, 2.6.1.5, 2.6.1.57), encoded by 1423719_._4_._peg_._1074 or 1423719_._4_._peg_._605 or 1423719_._4_._peg_._687.
- 4-Hydroxybenzoate + Farnesylfarnesylgeraniol => PPi + H+ + 3-Octaprenyl-4-hydroxybenzoate in the cytosol. all-trans-octaprenyl-diphosphate:4-hydroxybenzoate 3-octaprenyltransferase (EC 2.5.1.-, 2.5.1.39), no gene assigned.
- H+ + 3-Octaprenyl-4-hydroxybenzoate => CO2 + 2-Octaprenylphenol in the cytosol. 3-octaprenyl-4-hydroxybenzoate carboxy-lyase (EC 4.1.1.-), no gene assigned.
- S-Adenosyl-L-methionine + 2-Octaprenyl-6-hydroxyphenol => S-Adenosyl-homocysteine + H+ + 2-Octaprenyl-6-methoxyphenol in the cytosol. S-adenosyl-L-methionine:3-(all-trans-octaprenyl)benzene-1,2-diol 2-O-methyltransferase (EC 2.1.1.222), no gene assigned.
- S-Adenosyl-L-methionine + 2-Octaprenyl-6-methoxy-1,4-benzoquinone => S-Adenosyl-homocysteine + H+ + 2-Octaprenyl-3-methyl-6-methoxy-1,4-benzoquinone in the cytosol. rxn03397_c (EC 2.1.1.201), no gene assigned.
- NADPH + O2 + H+ + 2-Octaprenyl-3-methyl-6-methoxy-1,4-benzoquinone => H2O + NADP + 2-Octaprenyl-3-methyl-5-hydroxy-6-methoxy-1,4-benzoquinone in the cytosol. 2-Octaprenyl-3-methyl-6-methoxy-1,4-benzoquinone ,NADPH2:oxygen oxidoreductase (EC 1.14.13.-), no gene assigned.
- S-Adenosyl-L-methionine + 2-Octaprenyl-3-methyl-5-hydroxy-6-methoxy-1,4-benzoquinone => S-Adenosyl-homocysteine + H+ + Ubiquinone-8 in the cytosol. 3-demethylubiquinone-9 3-o-methyltransferase (EC 2.1.1.64), no gene assigned.